One subsystem of Lactobacillus reuteri strain 111b (Tjmoutinho/Lactobacillus), a genome-scale metabolic model of Limosilactobacillus reuteri: 9 reactions and 8 genes.
The model file names no subsystems; reactions are grouped by the subsystem or pathway that their identifiers have in BiGG, VMH, KEGG or MetaCyc, so a group may be only a fragment of its pathway.

1. ATP:(R)-mevalonate 5-phosphotransferase, EC 2.7.1.36
   ATP + Mevalonic acid <-> ADP + H+ + 5-phosphomevalonate  (cytosol)
   Genes: 1598_._333_._peg_._1810 or 1598_._333_._peg_._1817

2. ATP:(R)-5-phosphomevalonate phosphotransferase, EC 2.7.4.2
   ATP + H+ + 5-phosphomevalonate <-> ADP + 5-diphosphomevalonate  (cytosol)
   Genes: 1598_._333_._peg_._1812

3. ATP:(R)-5-diphosphomevalonate carboxy-lyase (adding ATP; isopentenyl-diphosphate-forming), EC 4.1.1.33
   ATP + 5-diphosphomevalonate -> ADP + Phosphate + CO2 + Isopentenyldiphosphate  (cytosol)
   Genes: 1598_._333_._peg_._1811

4. Isopentenyl-diphosphate delta3-delta2-isomerase, EC 5.3.3.2
   Isopentenyldiphosphate <-> DMAPP  (cytosol)
   Genes: 1598_._333_._peg_._1813

5. Dimethylallyl-diphosphate:isopentenyl-diphosphate, EC 2.5.1.1
   Isopentenyldiphosphate + DMAPP -> PPi + H+ + Geranyldiphosphate  (cytosol)
   Genes: 1598_._333_._peg_._1650

6. Geranyl-diphosphate:isopentenyl-diphosphate geranyltrans-transferase, EC 2.5.1.10
   Isopentenyldiphosphate + Geranyldiphosphate -> PPi + H+ + Farnesyldiphosphate  (cytosol)
   Genes: 1598_._333_._peg_._1650 or 1598_._333_._peg_._1650

7. Undecaprenyl diphosphate synthase, EC 2.5.1.31
   8 Isopentenyldiphosphate + Farnesyldiphosphate <-> 8 PPi + 8 H+ + Bactoprenyl diphosphate  (cytosol)
   Genes: 1598_._333_._peg_._865

8. (2E,6E)-farnesyl-diphosphate:isopentenyl-diphosphate farnesyltranstransferase (adding 3 isopentenyl units), EC 2.5.1.83
   3 Isopentenyldiphosphate + Farnesyldiphosphate -> 3 PPi + 3 H+ + all-trans-Hexaprenyl diphosphate  (cytosol)

9. (R)-Mevalonate:NAD+ oxidoreductase (CoA-acetylating), EC 1.1.1.88
   2 NAD + CoA + Mevalonic acid <-> 2 NADH + 2 H+ + HMG-CoA  (cytosol)
   Genes: 1598_._333_._peg_._1973

Subsystem: Terpenoid backbone biosynthesis